Nitrogen cycle - Salmonella enterica subsp. enterica serovar Gallinarum/pullorum CDC1983-67
KEGG pathway sega01310
Organism: Salmonella enterica subsp. enterica serovar Gallinarum/pullorum CDC1983-67 (Prokaryotes > Bacteria > Enterobacteria > Salmonella)
Projected from a reference pathway through KEGG orthologs, so not all of it need apply to this organism.
Class: Pathway map

This map is essentially the same as map00910 Nitrogen metabolism, but an emphasis here is how chemical compounds are transformed as a biogeochemical cycle and how different microorganisms are involved in specific transformation processes represented by KEGG module M numbers. They include: nitrogen fixation of converting atmospheric nitrogen to ammonia by diazotrophs, such as Rhizobium and Klebsiella, nitrification or oxidation of ammonia to nitrite and nitrate by denitrifying bacteria, such as Nitrosospira, denitrification or reduction of nitrate ultimately to molecular nitrogen by denitrifying bacteria, such as Pseudomonas, dissimilatory nitrate reduction from nitrate to ammonia by many bacteria including Enterobacteria, and annamox or anaerobic ammonium oxidation for conversion of nitrite and ammonium ion directly to molecular nitrogen by certain Planctomycetota. In the nitrogen cycle, eukaryotes are involved only in the energy-consuming assimilatory nitrate reduction. More details of organism groups responsible for each transformation step can be viewed from Taxonomy mapping.

## Dissimilatory nitrate reduction, nitrate => ammonia (module M00530, complete in this genome)
(1) Nitrate => Nitrite. Nitrite + Acceptor + H2O <=> Nitrate + Reduced acceptor (R00798, EC 1.7.99.-). Catalysed by nitrate reductase / nitrite oxidoreductase, alpha subunit: narG (SPUCDC_1576); nitrate reductase / nitrite oxidoreductase, beta subunit: narY (SPUCDC_1388), narH (SPUCDC_1575); nitrate reductase gamma subunit: narV (SPUCDC_1390), narI (SPUCDC_1573); nitrate reductase (cytochrome): napA (SPUCDC_0632); nitrate reductase (cytochrome), electron transfer subunit: napB (SPUCDC_0635). Alternatively: Nitrate + Hydroquinone <=> Nitrite + Quinone + H2O (R09497, EC 1.7.5.1). Catalysed by nitrate reductase / nitrite oxidoreductase, alpha subunit: narG; nitrate reductase / nitrite oxidoreductase, beta subunit: narY, narH; nitrate reductase gamma subunit: narV, narI. Alternatively: 2 Ferrocytochrome + Nitrate <=> 2 Ferricytochrome + Nitrite + H2O (R03071, EC 1.9.6.1). Catalysed by nitrate reductase (cytochrome): napA.
(2) Nitrite => Ammonia. Ammonia + 3 NAD+ + 2 H2O <=> Nitrite + 3 NADH + 3 H+ (R00787, EC 1.7.1.15). Catalysed by nitrite reductase (NADH) large subunit: nirB (SPUCDC_4093); nitrite reductase (NADH) small subunit: nirD (SPUCDC_4091). Alternatively: Ammonia + 2 H2O + 6 Ferricytochrome c <=> Nitrite + 6 Ferrocytochrome c + 6 H+ (R05712, EC 1.7.2.2). Catalysed by nitrite reductase (cytochrome c-552): nrfA (SPUCDC_4254).

## Modules complete in this genome
* Dissimilatory nitrate reduction, nitrate => ammonia (M00530)
